Cardiolipin Biosynthesis CL(14:0/20:3(11Z,14Z,17Z)/20:2(11Z,14Z)/18:4(6Z,9Z,12Z,15Z)) (SMP0201962)

Organism: Homo sapiens
Category: Metabolic

Description:
Cardiolipin (CL) is an important component of the inner mitochondrial membrane where it constitutes about 20% of the total lipid composition. It is essential for the optimal function of numerous enzymes that are involved in mitochondrial energy metabolism (Wikipedia). Cardiolipin biosynthesis occurs mainly in the mitochondria, but there also exists an alternative synthesis route for CDP-diacylglycerol that takes place in the endoplasmic reticulum. This second route may supplement this pathway. All membrane-localized enzymes are coloured dark green in the image. First, dihydroxyacetone phosphate (or glycerone phosphate) from glycolysis is used by the cytosolic enzyme glycerol-3-phosphate dehydrogenase [NAD(+)] to synthesize sn-glycerol 3-phosphate. Second, the mitochondrial outer membrane enzyme glycerol-3-phosphate acyltransferase esterifies an acyl-group to the sn-1 position of sn-glycerol 3-phosphate to form 1-acyl-sn-glycerol 3-phosphate (lysophosphatidic acid or LPA). Third, the enzyme 1-acyl-sn-glycerol-3-phosphate acyltransferase converts LPA into phosphatidic acid (PA or 1,2-diacyl-sn-glycerol 3-phosphate) by esterifying an acyl-group to the sn-2 position of the glycerol backbone. PA is then transferred to the inner mitochondrial membrane to continue cardiolipin synthesis. Fourth, magnesium-dependent phosphatidate cytidylyltransferase catalyzes the conversion of PA into CDP-diacylglycerol. Fifth, CDP-diacylglycerol--glycerol-3-phosphate 3-phosphatidyltransferase synthesizes phosphatidylglycerophosphate (PGP). Sixth, phosphatidylglycerophosphatase and protein-tyrosine phosphatase dephosphorylates PGP to form phosphatidylglycerol (PG). Last, cardiolipin synthase catalyzes the synthesis of cardiolipin by transferring a phosphatidyl group from a second CDP-diacylglycerol to PG. It requires a divalent metal cation cofactor.

Reactions among these elements:
1. Dihydroxyacetone phosphate + NADH => Glycerol 3-phosphate + NAD; enzyme: Glycerol-3-phosphate dehydrogenase [NAD(+)], cytoplasmic (GPD1)
2. Tetradecanoyl-CoA  + Glycerol 3-phosphate => Coenzyme A + LysoPA(14:0/0:0); enzyme: Glycerol-3-phosphate acyltransferase (GPAM), glycerol-3-phosphate acyltransferase

Proteins:
Glycerol-3-phosphate dehydrogenase [NAD(+)], cytoplasmic (GPD1, P21695); 1-Acyl-sn-glycerol-3-phosphate acyltransferase epsilon (AGPAT5, Q9NUQ2); Phosphatidate cytidylyltransferase 2 (CDS2, O95674); CDP-diacylglycerol--glycerol-3-phosphate 3-phosphatidyltransferase, mitochondrial (PGS1, Q32NB8); Phosphatidylglycerophosphatase and protein-tyrosine phosphatase 1 (PTPMT1, Q8WUK0); Cardiolipin synthase (CRLS1, Q9UJA2); Glycerol-3-phosphate acyltransferase

Genes in the diagram:
GPAM

Metabolites:
Coenzyme A; Cytidine monophosphate; Cytidine triphosphate; Dihydroxyacetone phosphate; Eicosatrienoyl-CoA; Glycerol 3-phosphate; Hydrogen Ion; LysoPA(14:0/0:0); NAD; NADH; PG(16:0/16:0); Phosphate; Pyrophosphate; Tetradecanoyl-CoA ; Water

References:
PMID 16678169, PMID 21173190, PMID 22409430, PMID 16460752, PMID 24549054, PMID 7772607, PMID 14702039, PMID 17974005